One subsystem of Path2Models BMID000000142801, a genome-scale metabolic model of Klebsiella pneumoniae KCTC 2242: 9 reactions and 14 genes.
The model assigns no subsystems; reactions are grouped by the KEGG pathway of their KEGG reaction, so a group may be only a fragment of its pathway. Arrows are two-way because the pipeline did not curate directions.

1. (S)-3-Hydroxybutanoyl-CoA hydro-lyase, EC 4.2.1.-, 4.2.1.116, 4.2.1.17, 4.2.1.55
   H2O + crotonoyl-CoA(4-) <=> (S)-3-hydroxybutanoyl-CoA(4-)  (intracellular)
   Genes: KPN2242_10150 or KPN2242_16710 or KPN2242_24700

2. (S)-3-Hydroxybutanoyl-CoA:NAD+ oxidoreductase, EC 1.1.1.157, 1.1.1.211, 1.1.1.35
   H(+) + NADH(2-) + acetoacetyl-CoA(4-) <=> (S)-3-hydroxybutanoyl-CoA(4-) + NAD(+)  (intracellular)
   Genes: KPN2242_16710 or KPN2242_24700 or KPN2242_10160 or KPN2242_13235

3. 2-oxoadipate dehydrogenase complex, EC 1.2.1.52, 1.2.4.2, 1.8.1.4, 2.3.1.61
   CoA + 2-oxoadipate(2-) + NAD(+) <=> NADH(2-) + CO(2) + glutaryl-CoA(5-)  (intracellular)
   Genes: KPN2242_06510

4. 3-(indol-3-yl)pyruvate carboxy-lyase [(2-indol-3-yl)acetaldehyde-forming], EC 4.1.1.43, 4.1.1.74
   H(+) + 3-(indol-3-yl)pyruvate <=> CO(2) + indole-3-acetaldehyde  (intracellular)
   Genes: KPN2242_16790

5. Indole-3-acetaldehyde:NAD+ oxidoreductase, EC 1.2.1.3
   H2O + indole-3-acetaldehyde + NAD(+) <=> 2 H(+) + NADH(2-) + indole-3-acetate  (intracellular)
   Genes: KPN2242_17925

6. 5-Hydroxyindoleacetaldehyde:NAD+ oxidoreductase, EC 1.2.1.3
   2 H(+) + NADH(2-) + (5-hydroxyindol-3-yl)acetate <=> (5-hydroxyindol-3-yl)acetaldehyde + H2O + NAD(+)  (intracellular)
   Genes: KPN2242_17925

7. 5-hydroxyindoleacetaldehyde:oxygen oxidoreductase, EC 1.2.3.1
   H(+) + (5-hydroxyindol-3-yl)acetate + hydrogen peroxide <=> (5-hydroxyindol-3-yl)acetaldehyde + H2O + dioxygen  (intracellular)
   Genes: KPN2242_17925

8. R02670, EC 1.11.1.21, 1.11.1.6
   2 H(+) + 2 hydrogen peroxide + 2 superoxide + Cinnavalininate <=> 2 3-hydroxyanthranilate + 4 dioxygen  (intracellular)
   Genes: KPN2242_09300 or KPN2242_12000

9. Acetyl-CoA:acetyl-CoA C-acetyltransferase, EC 2.3.1.16, 2.3.1.9
   CoA + acetoacetyl-CoA(4-) <=> 2 acetyl-CoA(4-)  (intracellular)
   Genes: KPN2242_11375 or KPN2242_13230 or KPN2242_16290 or KPN2242_19295

Subsystem: Tryptophan metabolism